A KEGG organism pathway
Organism: Paracoccus ferrooxidans (Prokaryotes > Bacteria > Alphaproteobacteria > Paracoccus) (part 4 of 9)
Projected from a reference pathway through KEGG orthologs, so not all of it need apply to this organism.

## Reaction sequence 57
2. Acetyl phosphate <=> Acetate. ATP + Acetate <=> ADP + Acetyl phosphate (R00315, EC 2.7.2.1). Catalysed by acetate kinase: E3U26_22375.

## Reaction sequence 58
1. (S)-Malate <=> Pyruvate + CO2. (S)-Malate + NADP+ <=> Pyruvate + CO2 + NADPH + H+ (R00216, EC 1.1.1.40). Catalysed by malate dehydrogenase (oxaloacetate-decarboxylating)(NADP+): E3U26_04820, E3U26_11060.
2. Pyruvate <=> Phosphoenolpyruvate. ATP + Pyruvate + Orthophosphate <=> AMP + Phosphoenolpyruvate + Diphosphate (R00206, EC 2.7.9.1). Catalysed by pyruvate, orthophosphate dikinase: E3U26_10335.

## Reaction sequence 59
1. L-Proline <=> (S)-1-Pyrroline-5-carboxylate. L-Proline + Quinone <=> (S)-1-Pyrroline-5-carboxylate + Hydroquinone (R01253, EC 1.5.5.2). Catalysed by RHH-type transcriptional regulator, proline utilization regulon repressor / proline dehydrogenase / delta 1-pyrroline-5-carboxylate dehydrogenase: putA (E3U26_02055).
2. (S)-1-Pyrroline-5-carboxylate <=> L-Glutamate 5-semialdehyde. L-Glutamate 5-semialdehyde <=> (S)-1-Pyrroline-5-carboxylate + H2O (R03314). Non-enzymatic.
3. L-Glutamate 5-semialdehyde <=> L-Glutamate. L-Glutamate 5-semialdehyde + NADP+ + H2O <=> L-Glutamate + NADPH + H+ (R13148, EC 1.2.1.88). Catalysed by RHH-type transcriptional regulator, proline utilization regulon repressor / proline dehydrogenase / delta 1-pyrroline-5-carboxylate dehydrogenase: putA.

## Reaction sequence 60
1. UDP-glucose <=> UDP-alpha-D-galactose (R00291, EC 5.1.3.2). Catalysed by UDP-glucose 4-epimerase: galE (E3U26_05910), E3U26_10290.
2. UDP-alpha-D-galactose <=> UDP-alpha-D-galactofuranose (R00505, EC 5.4.99.9). Catalysed by UDP-galactopyranose mutase: E3U26_13520.

## Reaction sequence 61 (genes listed for only part of it)
1. Palmitoyl-CoA <=> trans-Hexadec-2-enoyl-CoA. Palmitoyl-CoA + FAD <=> trans-Hexadec-2-enoyl-CoA + FADH2 (R01279, EC 1.3.8.7). Catalysed by acyl-CoA dehydrogenase: E3U26_13010.
2. trans-Hexadec-2-enoyl-CoA <=> (S)-3-Hydroxyhexadecanoyl-CoA. (S)-3-Hydroxyhexadecanoyl-CoA <=> trans-Hexadec-2-enoyl-CoA + H2O (R04738, EC 4.2.1.17). Catalysed by 3-hydroxyacyl-CoA dehydrogenase / enoyl-CoA hydratase / 3-hydroxybutyryl-CoA epimerase: E3U26_17810.
3. (S)-3-Hydroxyhexadecanoyl-CoA <=> 3-Oxopalmitoyl-CoA. (S)-3-Hydroxyhexadecanoyl-CoA + NAD+ <=> 3-Oxopalmitoyl-CoA + NADH + H+ (R04737, EC 1.1.1.35). Catalysed by 3-hydroxyacyl-CoA dehydrogenase / enoyl-CoA hydratase / 3-hydroxybutyryl-CoA epimerase: E3U26_17810; 3-hydroxyacyl-CoA dehydrogenase: E3U26_13210, E3U26_15320.
4. 3-Oxopalmitoyl-CoA <=> Tetradecanoyl-CoA + Acetyl-CoA. Reaction R03991. No gene is listed for this step.
5. Tetradecanoyl-CoA <=> trans-Tetradec-2-enoyl-CoA. Tetradecanoyl-CoA + FAD <=> trans-Tetradec-2-enoyl-CoA + FADH2 (R03990, EC 1.3.8.7). Catalysed by acyl-CoA dehydrogenase: E3U26_13010.
6. trans-Tetradec-2-enoyl-CoA <=> (S)-3-Hydroxytetradecanoyl-CoA. (S)-3-Hydroxytetradecanoyl-CoA <=> trans-Tetradec-2-enoyl-CoA + H2O (R04740, EC 4.2.1.17). Catalysed by 3-hydroxyacyl-CoA dehydrogenase / enoyl-CoA hydratase / 3-hydroxybutyryl-CoA epimerase: E3U26_17810.
7. (S)-3-Hydroxytetradecanoyl-CoA <=> 3-Oxotetradecanoyl-CoA. (S)-3-Hydroxytetradecanoyl-CoA + NAD+ <=> 3-Oxotetradecanoyl-CoA + NADH (R04739, EC 1.1.1.35). Catalysed by 3-hydroxyacyl-CoA dehydrogenase / enoyl-CoA hydratase / 3-hydroxybutyryl-CoA epimerase: E3U26_17810; 3-hydroxyacyl-CoA dehydrogenase: E3U26_13210, E3U26_15320.
8. 3-Oxotetradecanoyl-CoA <=> Lauroyl-CoA + Acetyl-CoA. Reaction R03858. No gene is listed for this step.
9. Lauroyl-CoA <=> 2-trans-Dodecenoyl-CoA. Lauroyl-CoA + FAD <=> 2-trans-Dodecenoyl-CoA + FADH2 (R03857, EC 1.3.8.7). Catalysed by acyl-CoA dehydrogenase: E3U26_13010.
10. 2-trans-Dodecenoyl-CoA <=> (S)-3-Hydroxydodecanoyl-CoA. (S)-3-Hydroxydodecanoyl-CoA <=> 2-trans-Dodecenoyl-CoA + H2O (R04170, EC 4.2.1.17). Catalysed by 3-hydroxyacyl-CoA dehydrogenase / enoyl-CoA hydratase / 3-hydroxybutyryl-CoA epimerase: E3U26_17810.
11. (S)-3-Hydroxydodecanoyl-CoA <=> 3-Oxododecanoyl-CoA. (S)-3-Hydroxydodecanoyl-CoA + NAD+ <=> 3-Oxododecanoyl-CoA + NADH + H+ (R04741, EC 1.1.1.35). Catalysed by 3-hydroxyacyl-CoA dehydrogenase / enoyl-CoA hydratase / 3-hydroxybutyryl-CoA epimerase: E3U26_17810; 3-hydroxyacyl-CoA dehydrogenase: E3U26_13210, E3U26_15320.
12. 3-Oxododecanoyl-CoA <=> Decanoyl-CoA + Acetyl-CoA. Reaction R04742. No gene is listed for this step.
13. Decanoyl-CoA <=> trans-Dec-2-enoyl-CoA. Decanoyl-CoA + FAD <=> trans-Dec-2-enoyl-CoA + FADH2 (R04754, EC 1.3.8.7). Catalysed by acyl-CoA dehydrogenase: E3U26_13010.
14. trans-Dec-2-enoyl-CoA <=> (S)-Hydroxydecanoyl-CoA. (S)-Hydroxydecanoyl-CoA <=> trans-Dec-2-enoyl-CoA + H2O (R04744, EC 4.2.1.17). Catalysed by 3-hydroxyacyl-CoA dehydrogenase / enoyl-CoA hydratase / 3-hydroxybutyryl-CoA epimerase: E3U26_17810.
15. (S)-Hydroxydecanoyl-CoA <=> 3-Oxodecanoyl-CoA. (S)-Hydroxydecanoyl-CoA + NAD+ <=> 3-Oxodecanoyl-CoA + NADH + H+ (R04743, EC 1.1.1.35). Catalysed by 3-hydroxyacyl-CoA dehydrogenase: E3U26_13210, E3U26_15320.
16. 3-Oxodecanoyl-CoA <=> Octanoyl-CoA + Acetyl-CoA. Reaction R03778. No gene is listed for this step.
17. Octanoyl-CoA <=> trans-Oct-2-enoyl-CoA. Octanoyl-CoA + FAD <=> trans-Oct-2-enoyl-CoA + FADH2 (R03777, EC 1.3.8.7). Catalysed by acyl-CoA dehydrogenase: E3U26_13010.
18. trans-Oct-2-enoyl-CoA <=> (S)-3-Hydroxyoctanoyl-CoA. (S)-3-Hydroxyoctanoyl-CoA <=> trans-Oct-2-enoyl-CoA + H2O (R04746, EC 4.2.1.17). Catalysed by 3-hydroxyacyl-CoA dehydrogenase / enoyl-CoA hydratase / 3-hydroxybutyryl-CoA epimerase: E3U26_17810.
19. (S)-3-Hydroxyoctanoyl-CoA <=> 3-Oxooctanoyl-CoA. (S)-3-Hydroxyoctanoyl-CoA + NAD+ <=> 3-Oxooctanoyl-CoA + NADH + H+ (R04745, EC 1.1.1.35). Catalysed by 3-hydroxyacyl-CoA dehydrogenase / enoyl-CoA hydratase / 3-hydroxybutyryl-CoA epimerase: E3U26_17810; 3-hydroxyacyl-CoA dehydrogenase: E3U26_13210, E3U26_15320.
20. 3-Oxooctanoyl-CoA <=> Hexanoyl-CoA + Acetyl-CoA. Reaction R04747. No gene is listed for this step.
21. Hexanoyl-CoA <=> trans-Hex-2-enoyl-CoA. Hexanoyl-CoA + FAD <=> trans-Hex-2-enoyl-CoA + FADH2 (R04751, EC 1.3.8.1, 1.3.8.7). Catalysed by butyryl-CoA dehydrogenase: E3U26_13375, E3U26_17630; acyl-CoA dehydrogenase: E3U26_13010.
22. trans-Hex-2-enoyl-CoA <=> (S)-Hydroxyhexanoyl-CoA. (S)-Hydroxyhexanoyl-CoA <=> trans-Hex-2-enoyl-CoA + H2O (R04749, EC 4.2.1.17). Catalysed by 3-hydroxyacyl-CoA dehydrogenase / enoyl-CoA hydratase / 3-hydroxybutyryl-CoA epimerase: E3U26_17810.
23. (S)-Hydroxyhexanoyl-CoA <=> 3-Oxohexanoyl-CoA. (S)-Hydroxyhexanoyl-CoA + NAD+ <=> 3-Oxohexanoyl-CoA + NADH + H+ (R04748, EC 1.1.1.35). Catalysed by 3-hydroxyacyl-CoA dehydrogenase / enoyl-CoA hydratase / 3-hydroxybutyryl-CoA epimerase: E3U26_17810; 3-hydroxyacyl-CoA dehydrogenase: E3U26_13210, E3U26_15320.
24. 3-Oxohexanoyl-CoA <=> Butanoyl-CoA + Acetyl-CoA. Acetyl-CoA + Butanoyl-CoA <=> CoA + 3-Oxohexanoyl-CoA (R01177, EC 2.3.1.9). Catalysed by acetyl-CoA C-acetyltransferase: E3U26_00715, E3U26_08965, E3U26_13220, E3U26_16775, E3U26_17625, E3U26_17815, E3U26_23735.
25. Butanoyl-CoA <=> Crotonoyl-CoA. Butanoyl-CoA + FAD <=> FADH2 + Crotonoyl-CoA (R01175, EC 1.3.8.1, 1.3.8.7). Catalysed by butyryl-CoA dehydrogenase: E3U26_13375, E3U26_17630; acyl-CoA dehydrogenase: E3U26_13010.
26. Crotonoyl-CoA <=> (S)-3-Hydroxybutanoyl-CoA. (S)-3-Hydroxybutanoyl-CoA <=> Crotonoyl-CoA + H2O (R03026, EC 4.2.1.150, 4.2.1.17). Catalysed by short-chain-enoyl-CoA hydratase: E3U26_14105, E3U26_24025; 3-hydroxyacyl-CoA dehydrogenase / enoyl-CoA hydratase / 3-hydroxybutyryl-CoA epimerase: E3U26_17810.
27. (S)-3-Hydroxybutanoyl-CoA <=> Acetoacetyl-CoA. (S)-3-Hydroxybutanoyl-CoA + NAD+ <=> Acetoacetyl-CoA + NADH + H+ (R01975, EC 1.1.1.35). Catalysed by 3-hydroxyacyl-CoA dehydrogenase / enoyl-CoA hydratase / 3-hydroxybutyryl-CoA epimerase: E3U26_17810; 3-hydroxyacyl-CoA dehydrogenase: E3U26_13210, E3U26_15320.
28. Acetoacetyl-CoA <=> Acetyl-CoA. Reaction R00238 (E3U26_00715, E3U26_08965, E3U26_13220, E3U26_16775, E3U26_17625, E3U26_17815, E3U26_23735), as in step 1 of reaction sequence 2.

## Reaction sequence 62 (genes listed for only part of it)
1. Acetyl-CoA <=> Malonyl-CoA. Reaction R00742 (accC, E3U26_06130, E3U26_12240, E3U26_18785, accB, E3U26_07065), as in step 1 of reaction sequence 39.
2. Malonyl-CoA <=> 3-Oxopropanoate. Reaction R00740. No gene is listed for this step.
3. 3-Oxopropanoate <=> 3-Hydroxypropanoate. Reaction R09289. No gene is listed for this step.
4. 3-Hydroxypropanoate <=> 3-Hydroxypropionyl-CoA. Reaction R09286. No gene is listed for this step.
5. 3-Hydroxypropionyl-CoA <=> Propenoyl-CoA. 3-Hydroxypropionyl-CoA <=> Propenoyl-CoA + H2O (R03045, EC 4.2.1.17). Catalysed by 3-hydroxyacyl-CoA dehydrogenase / enoyl-CoA hydratase / 3-hydroxybutyryl-CoA epimerase: E3U26_17810.
6. Propenoyl-CoA <=> Propanoyl-CoA. Propanoyl-CoA + NADP+ <=> Propenoyl-CoA + NADPH + H+ (R00919, EC 1.3.1.-). Catalysed by acrylyl-CoA reductase (NADPH): E3U26_14170.
7. Propanoyl-CoA <=> (S)-Methylmalonyl-CoA. Reaction R01859 (E3U26_23800, E3U26_23775, E3U26_07065), as in step 12 of reaction sequence 2.
8. (S)-Methylmalonyl-CoA <=> (R)-Methylmalonyl-CoA. Reaction R02765 (mce), as in step 13 of reaction sequence 2.
9. (R)-Methylmalonyl-CoA <=> Succinyl-CoA. Reaction R00833 (scpA), as in step 14 of reaction sequence 2.
10. Succinyl-CoA <=> Succinate. Reaction R00406. No gene is listed for this step.
11. Succinate <=> Fumarate. Reaction R02164 (E3U26_10470, E3U26_10485, E3U26_14360, sdhC, sdhD, E3U26_14655, E3U26_14640, E3U26_14645), as in step 8 of reaction sequence 4.
12. Fumarate <=> (S)-Malate. Reaction R01082 (fumC), as in step 9 of reaction sequence 4.
13. (S)-Malate <=> L-Malyl-CoA. Reaction R00406. No gene is listed for this step.
14. L-Malyl-CoA <=> Acetyl-CoA + Glyoxylate. Reaction R00473 (E3U26_05025), as in step 10 of reaction sequence 2.
15. From the product of step 6: Propanoyl-CoA <=> L-erythro-3-Methylmalyl-CoA. Reaction R00934 (E3U26_05025), as in step 9 of reaction sequence 2.
16. L-erythro-3-Methylmalyl-CoA <=> 2-Methylfumaryl-CoA. Reaction R05076 (E3U26_10455), as in step 8 of reaction sequence 2.
17. 2-Methylfumaryl-CoA <=> 3-Methylfumaryl-CoA. Reaction R09283. No gene is listed for this step.
18. 3-Methylfumaryl-CoA <=> (3S)-Citramalyl-CoA. Reaction R09282. No gene is listed for this step.
19. (3S)-Citramalyl-CoA <=> Acetyl-CoA + Pyruvate (R00237, EC 4.1.3.25). Catalysed by malyl-CoA/(S)-citramalyl-CoA lyase: E3U26_05025.

## Reaction sequence 63 (genes listed for only part of it)
1. Oxaloacetate + Acetyl-CoA <=> Citrate. Reaction R00351 (gltA, prpC), as in step 1 of reaction sequence 4.
2. Citrate <=> cis-Aconitate. Reaction R01325 (acnA), as in step 2 of reaction sequence 4.
3. cis-Aconitate <=> Isocitrate. Reaction R01900 (acnA), as in step 2 of reaction sequence 4.
4. Isocitrate <=> Oxalosuccinate. Reaction R01899 (E3U26_18360), as in step 3 of reaction sequence 4.
5. Oxalosuccinate <=> 2-Oxoglutarate. Reaction R00268 (E3U26_18360), as in step 3 of reaction sequence 4.
6. 2-Oxoglutarate <=> L-Glutamate. L-Glutamate + NADP+ + H2O <=> 2-Oxoglutarate + Ammonia + NADPH + H+ (R00248, EC 1.4.1.13, 1.4.1.3, 1.4.1.4). Catalysed by glutamate dehydrogenase (NAD(P)+): E3U26_02060; glutamate dehydrogenase (NADP+): E3U26_19210; glutamate synthase (NADPH) large chain: gltB (E3U26_10065); glutamate synthase (NADPH) small chain: E3U26_10075.
7. L-Glutamate <=> L-threo-3-Methylaspartate. L-threo-3-Methylaspartate <=> L-Glutamate (R00262, EC 5.4.99.1). Catalysed by methylaspartate mutase sigma subunit: E3U26_05610.
8. L-threo-3-Methylaspartate <=> Mesaconate. Reaction R03696. No gene is listed for this step.
9. Mesaconate <=> 2-Methylfumaryl-CoA. Reaction R10904. No gene is listed for this step.
10. 2-Methylfumaryl-CoA <=> L-erythro-3-Methylmalyl-CoA. Reaction R05076 (E3U26_10455), as in step 8 of reaction sequence 2.
11. L-erythro-3-Methylmalyl-CoA <=> Glyoxylate. Reaction R00934 (E3U26_05025), as in step 9 of reaction sequence 2.
12. Glyoxylate + Acetyl-CoA <=> L-Malyl-CoA. Reaction R00473 (E3U26_05025), as in step 10 of reaction sequence 2.
13. L-Malyl-CoA <=> (S)-Malate. Reaction R10612 (E3U26_10440), as in step 11 of reaction sequence 2.
14. (S)-Malate <=> Oxaloacetate. Reaction R00342 (mdh), as in step 10 of reaction sequence 4.

## Reaction sequence 64 (genes listed for only part of it)
1. GTP <=> Formamidopyrimidine nucleoside triphosphate. Reaction R00428 (E3U26_19705), as in step 1 of reaction sequence 17.
2. Formamidopyrimidine nucleoside triphosphate <=> 2,5-Diaminopyrimidine nucleoside triphosphate. Reaction R05046 (E3U26_19705), as in step 2 of reaction sequence 17.
3. 2,5-Diaminopyrimidine nucleoside triphosphate <=> 2,5-Diamino-6-(5'-triphosphoryl-3',4'-trihydroxy-2'-oxopentyl)-amino-4-oxopyrimidine. Reaction R05048 (E3U26_19705), as in step 3 of reaction sequence 17.
4. 2,5-Diamino-6-(5'-triphosphoryl-3',4'-trihydroxy-2'-oxopentyl)-amino-4-oxopyrimidine <=> 7,8-Dihydroneopterin 3'-triphosphate. Reaction R04639 (E3U26_19705), as in step 4 of reaction sequence 17.
5. 7,8-Dihydroneopterin 3'-triphosphate <=> Dihydroneopterin phosphate. Reaction R04638. No gene is listed for this step.
6. Dihydroneopterin phosphate <=> 7,8-Dihydroneopterin. Reaction R04621. No gene is listed for this step.
  Alternative to steps 5-6: 7,8-Dihydroneopterin 3'-triphosphate <=> 7,8-Dihydroneopterin. 7,8-Dihydroneopterin 3'-triphosphate + 3 H2O <=> 7,8-Dihydroneopterin + 3 Orthophosphate (R04620, EC 3.1.3.1). Catalysed by alkaline phosphatase: E3U26_16445.
7. 7,8-Dihydroneopterin <=> 6-(Hydroxymethyl)-7,8-dihydropterin. 7,8-Dihydroneopterin <=> Glycolaldehyde + 6-(Hydroxymethyl)-7,8-dihydropterin (R03504, EC 4.1.2.25). Catalysed by 7,8-dihydroneopterin aldolase/epimerase/oxygenase: E3U26_10345.
8. 6-(Hydroxymethyl)-7,8-dihydropterin <=> 6-Hydroxymethyl-7,8-dihydropterin diphosphate. ATP + 6-(Hydroxymethyl)-7,8-dihydropterin <=> AMP + 6-Hydroxymethyl-7,8-dihydropterin diphosphate (R03503, EC 2.7.6.3). Catalysed by 2-amino-4-hydroxy-6-hydroxymethyldihydropteridine diphosphokinase: folK (E3U26_02890).
9. From the product of step 7: 6-(Hydroxymethyl)-7,8-dihydropterin <=> Dihydropteroate. 6-(Hydroxymethyl)-7,8-dihydropterin + 4-Aminobenzoate <=> Dihydropteroate + H2O (R03066, EC 2.5.1.15). Catalysed by dihydropteroate synthase: folP (E3U26_10350).
10. From the product of step 8: 6-Hydroxymethyl-7,8-dihydropterin diphosphate <=> Dihydropteroate. 6-Hydroxymethyl-7,8-dihydropterin diphosphate + 4-Aminobenzoate <=> Diphosphate + Dihydropteroate (R03067, EC 2.5.1.15). Catalysed by dihydropteroate synthase: folP.
11. Dihydropteroate <=> Dihydrofolate. ATP + Dihydropteroate + L-Glutamate <=> ADP + Orthophosphate + Dihydrofolate (R02237, EC 6.3.2.12, 6.3.2.17). Catalysed by dihydrofolate synthase / folylpolyglutamate synthase: E3U26_12235.
12. Dihydrofolate <=> Tetrahydrofolate. Reaction R00936 or R00939. No gene is listed for this step.

## Reaction sequence 65 (genes listed for only part of it)
1. D-Ribulose 1,5-bisphosphate <=> 2-Phosphoglycolate + 3-Phospho-D-glycerate. D-Ribulose 1,5-bisphosphate + Oxygen <=> 3-Phospho-D-glycerate + 2-Phosphoglycolate (R03140, EC 4.1.1.39). Catalysed by ribulose-bisphosphate carboxylase large chain: E3U26_01300; ribulose-bisphosphate carboxylase small chain: E3U26_01295.
2. 2-Phosphoglycolate <=> Glycolate. 2-Phosphoglycolate + H2O <=> Glycolate + Orthophosphate (R01334, EC 3.1.3.18). Catalysed by phosphoglycolate phosphatase: E3U26_05065, E3U26_10650, gph (E3U26_20990).
3. Glycolate + Oxygen <=> Glyoxylate + Hydrogen peroxide (R00475, EC 1.1.3.15). Catalysed by glycolate dehydrogenase FAD-linked subunit: E3U26_22945; glycolate dehydrogenase FAD-binding subunit: E3U26_22940; glycolate dehydrogenase iron-sulfur subunit: glcF (E3U26_22935).
4. Hydrogen peroxide => Oxygen. 2 Hydrogen peroxide <=> Oxygen + 2 H2O (R00009, EC 1.11.1.6). Catalysed by catalase: E3U26_13195, E3U26_18900.
5. From the product of step 3: Glyoxylate + L-Glutamate <=> 2-Oxoglutarate + Glycine. Glycine + 2-Oxoglutarate <=> Glyoxylate + L-Glutamate (R00372, EC 2.6.1.44). Catalysed by alanine-glyoxylate transaminase / serine-glyoxylate transaminase / serine-pyruvate transaminase: E3U26_05380, E3U26_20790.
  Alternative to step 5: Glyoxylate <=> Glycine. L-Alanine + Glyoxylate <=> Pyruvate + Glycine (R00369, EC 2.6.1.44). Catalysed by alanine-glyoxylate transaminase / serine-glyoxylate transaminase / serine-pyruvate transaminase: E3U26_05380, E3U26_20790.
6. Glycine <=> L-Serine. Reaction R00945 (E3U26_17035), as in step 1 of reaction sequence 34.
7. L-Serine + Glyoxylate <=> Hydroxypyruvate + Glycine (R00588, EC 2.6.1.45). Catalysed by alanine-glyoxylate transaminase / serine-glyoxylate transaminase / serine-pyruvate transaminase: E3U26_05380, E3U26_20790.
8. Hydroxypyruvate <=> D-Glycerate. D-Glycerate + NAD+ <=> Hydroxypyruvate + NADH + H+ (R01388, EC 1.1.1.26, 1.1.1.81). Catalysed by glyoxylate reductase: E3U26_12180; glyoxylate/hydroxypyruvate reductase: E3U26_20920. Alternatively: D-Glycerate + NADP+ <=> Hydroxypyruvate + NADPH + H+ (R01392, EC 1.1.1.79, 1.1.1.81). Catalysed by glyoxylate/hydroxypyruvate reductase: E3U26_20920.
9. D-Glycerate <=> 3-Phospho-D-glycerate. Reaction R01514. No gene is listed for this step.
10. From the product of step 7: Glycine <=> Ammonia. Reaction R01221 (gcvP, lpdA, gcvT, E3U26_07550, gcvH), as in step 4 of reaction sequence 36.

## Reaction sequence 66 (genes listed for only part of it)
1. Uroporphyrinogen III <=> Precorrin 2. Reaction R03194 (cobA), as in step 1 of reaction sequence 8.
2. Precorrin 2 <=> Sirohydrochlorin. Reaction R03947. No gene is listed for this step.
3. Sirohydrochlorin <=> Cobalt-sirohydrochlorin. Reaction R05807. No gene is listed for this step.
4. Cobalt-sirohydrochlorin <=> Cobalt-factor III. Cobalt-sirohydrochlorin + S-Adenosyl-L-methionine <=> Cobalt-factor III + S-Adenosyl-L-homocysteine (R05808, EC 2.1.1.151). Catalysed by precorrin-2/cobalt-factor-2 C20-methyltransferase: E3U26_09700.
5. Cobalt-factor III <=> Cobalt-precorrin 4. S-Adenosyl-L-methionine + Cobalt-factor III + Reduced acceptor <=> S-Adenosyl-L-homocysteine + Cobalt-precorrin 4 + Acceptor (R11580, EC 2.1.1.272). Catalysed by precorrin-3B C17-methyltransferase / cobalt-factor III methyltransferase: cobJ.
6. Cobalt-precorrin 4 <=> Cobalt-precorrin 5A. Cobalt-precorrin 4 + S-Adenosyl-L-methionine <=> Cobalt-precorrin 5A + S-Adenosyl-L-homocysteine (R05810, EC 2.1.1.271). Catalysed by precorrin-4/cobalt-precorrin-4 C11-methyltransferase: cobM.
7. Cobalt-precorrin 5A <=> Cobalt-precorrin 5B. Cobalt-precorrin 5A + H2O <=> Cobalt-precorrin 5B + Acetaldehyde (R07772, EC 3.7.1.12). Catalysed by cobalt-precorrin 5A hydrolase: E3U26_09680.
8. Cobalt-precorrin 5B <=> Cobalt-precorrin 6. Reaction R07773. No gene is listed for this step.
9. Cobalt-precorrin 6 <=> Cobalt-dihydro-precorrin 6. Cobalt-precorrin 6 + NADH + H+ <=> Cobalt-dihydro-precorrin 6 + NAD+ (R05812, EC 1.3.1.106). Catalysed by precorrin-6A/cobalt-precorrin-6A reductase: E3U26_09690.
10. Cobalt-dihydro-precorrin 6 <=> Cobalt-precorrin 7. Cobalt-dihydro-precorrin 6 + S-Adenosyl-L-methionine <=> Cobalt-precorrin 7 + S-Adenosyl-L-homocysteine + CO2 (R07774, EC 2.1.1.196). Catalysed by precorrin-6B C5,15-methyltransferase / cobalt-precorrin-6B C5,C15-methyltransferase: cbiE.
11. Cobalt-precorrin 7 <=> Cobalt-precorrin 8. Cobalt-precorrin 7 + S-Adenosyl-L-methionine <=> Cobalt-precorrin 8 + S-Adenosyl-L-homocysteine (R07775, EC 2.1.1.289). Catalysed by precorrin-6B C5,15-methyltransferase / cobalt-precorrin-6B C5,C15-methyltransferase: cbiE.
12. Cobalt-precorrin 8 <=> Cobyrinate (R05814, EC 5.4.99.60). Catalysed by precorrin-8X/cobalt-precorrin-8 methylmutase: E3U26_09705.
13. Cobyrinate <=> Cob(II)yrinate a,c diamide. Cobyrinate + 2 L-Glutamine + 2 ATP + 2 H2O <=> Cob(II)yrinate a,c diamide + 2 L-Glutamate + 2 ADP + 2 Orthophosphate (R05815, EC 6.3.5.11). Catalysed by cobyrinic acid a,c-diamide synthase: E3U26_09670.

## Reaction sequence 67 (genes listed for only part of it)
1. 5-Phospho-alpha-D-ribose 1-diphosphate <=> 1-(5-Phospho-D-ribosyl)-ATP. 1-(5-Phospho-D-ribosyl)-ATP + Diphosphate <=> ATP + 5-Phospho-alpha-D-ribose 1-diphosphate (R01071, EC 2.4.2.17). Catalysed by ATP phosphoribosyltransferase: E3U26_19810.
2. 1-(5-Phospho-D-ribosyl)-ATP <=> Phosphoribosyl-AMP. 1-(5-Phospho-D-ribosyl)-ATP + H2O <=> Phosphoribosyl-AMP + Diphosphate (R04035, EC 3.6.1.31). Catalysed by phosphoribosyl-ATP pyrophosphohydrolase: E3U26_19965.
3. Phosphoribosyl-AMP <=> 5-(5-Phospho-D-ribosylaminoformimino)-1-(5-phosphoribosyl)-imidazole-4-carboxamide. Phosphoribosyl-AMP + H2O <=> 5-(5-Phospho-D-ribosylaminoformimino)-1-(5-phosphoribosyl)-imidazole-4-carboxamide (R04037, EC 3.5.4.19). Catalysed by phosphoribosyl-AMP cyclohydrolase: hisI (E3U26_21860).
4. 5-(5-Phospho-D-ribosylaminoformimino)-1-(5-phosphoribosyl)-imidazole-4-carboxamide <=> N-(5'-Phospho-D-1'-ribulosylformimino)-5-amino-1-(5''-phospho-D-ribosyl)-4-imidazolecarboxamide (R04640, EC 5.3.1.16). Catalysed by phosphoribosylformimino-5-aminoimidazole carboxamide ribotide isomerase: hisA (E3U26_19975).
5. N-(5'-Phospho-D-1'-ribulosylformimino)-5-amino-1-(5''-phospho-D-ribosyl)-4-imidazolecarboxamide <=> D-erythro-1-(Imidazol-4-yl)glycerol 3-phosphate. N-(5'-Phospho-D-1'-ribulosylformimino)-5-amino-1-(5''-phospho-D-ribosyl)-4-imidazolecarboxamide + L-Glutamine <=> D-erythro-1-(Imidazol-4-yl)glycerol 3-phosphate + 1-(5'-Phosphoribosyl)-5-amino-4-imidazolecarboxamide + L-Glutamate (R04558, EC 4.3.2.10). Catalysed by imidazole glycerol-phosphate synthase subunit HisF: hisF (E3U26_19970); imidazole glycerol-phosphate synthase subunit HisH: hisH (E3U26_19985).
6. D-erythro-1-(Imidazol-4-yl)glycerol 3-phosphate <=> 3-(Imidazol-4-yl)-2-oxopropyl phosphate. D-erythro-1-(Imidazol-4-yl)glycerol 3-phosphate <=> 3-(Imidazol-4-yl)-2-oxopropyl phosphate + H2O (R03457, EC 4.2.1.19). Catalysed by imidazoleglycerol-phosphate dehydratase: hisB (E3U26_19990).
7. 3-(Imidazol-4-yl)-2-oxopropyl phosphate <=> L-Histidinol phosphate. L-Histidinol phosphate + 2-Oxoglutarate <=> 3-(Imidazol-4-yl)-2-oxopropyl phosphate + L-Glutamate (R03243, EC 2.6.1.9). Catalysed by histidinol-phosphate aminotransferase: E3U26_02925, E3U26_10880.
8. L-Histidinol phosphate <=> L-Histidinol. Reaction R03013. No gene is listed for this step.
9. L-Histidinol <=> L-Histidinal. L-Histidinol + NAD+ <=> L-Histidinal + NADH + H+ (R03012, EC 1.1.1.23). Catalysed by histidinol dehydrogenase: hisD (E3U26_12085).
10. L-Histidinal <=> L-Histidine. L-Histidinal + H2O + NAD+ <=> L-Histidine + NADH + H+ (R01163, EC 1.1.1.23). Catalysed by histidinol dehydrogenase: hisD.

## Reaction sequence 68 (genes listed for only part of it)
1. UDP-N-acetyl-alpha-D-glucosamine <=> UDP-3-O-(3-hydroxytetradecanoyl)-N-acetylglucosamine. (3R)-3-Hydroxytetradecanoyl-[acyl-carrier protein] + UDP-N-acetyl-alpha-D-glucosamine <=> Acyl-carrier protein + UDP-3-O-(3-hydroxytetradecanoyl)-N-acetylglucosamine (R04567, EC 2.3.1.129). Catalysed by UDP-N-acetylglucosamine acyltransferase: lpxA (E3U26_19445).
2. UDP-3-O-(3-hydroxytetradecanoyl)-N-acetylglucosamine <=> UDP-3-O-(3-hydroxytetradecanoyl)-D-glucosamine. UDP-3-O-(3-hydroxytetradecanoyl)-N-acetylglucosamine + H2O <=> UDP-3-O-(3-hydroxytetradecanoyl)-D-glucosamine + Acetate (R04587, EC 3.5.1.108). Catalysed by UDP-3-O-[3-hydroxymyristoyl] N-acetylglucosamine deacetylase: E3U26_23880.
3. UDP-3-O-(3-hydroxytetradecanoyl)-D-glucosamine <=> UDP-2,3-bis(3-hydroxytetradecanoyl)glucosamine. UDP-3-O-(3-hydroxytetradecanoyl)-D-glucosamine + (3R)-3-Hydroxytetradecanoyl-[acyl-carrier protein] <=> UDP-2,3-bis(3-hydroxytetradecanoyl)glucosamine + Acyl-carrier protein (R04550, EC 2.3.1.191). Catalysed by UDP-3-O-[3-hydroxymyristoyl] glucosamine N-acyltransferase: E3U26_21510.
4. UDP-2,3-bis(3-hydroxytetradecanoyl)glucosamine <=> Lipid X. UDP-2,3-bis(3-hydroxytetradecanoyl)glucosamine + H2O <=> UMP + Lipid X (R04549, EC 3.6.1.54). Catalysed by UDP-2,3-diacylglucosamine hydrolase: E3U26_19450.
5. UDP-2,3-bis(3-hydroxytetradecanoyl)glucosamine + Lipid X <=> Lipid A disaccharide. UDP-2,3-bis(3-hydroxytetradecanoyl)glucosamine + Lipid X <=> UDP + Lipid A disaccharide (R04606, EC 2.4.1.182). Catalysed by lipid-A-disaccharide synthase: lpxB (E3U26_19455).
6. Lipid A disaccharide <=> 2,3,2'3'-Tetrakis(3-hydroxytetradecanoyl)-D-glucosaminyl-1,6-beta-D-glucosamine 1,4'-bisphosphate. ATP + Lipid A disaccharide <=> ADP + 2,3,2'3'-Tetrakis(3-hydroxytetradecanoyl)-D-glucosaminyl-1,6-beta-D-glucosamine 1,4'-bisphosphate (R04657, EC 2.7.1.130). Catalysed by tetraacyldisaccharide 4'-kinase: E3U26_04595.
7. 2,3,2'3'-Tetrakis(3-hydroxytetradecanoyl)-D-glucosaminyl-1,6-beta-D-glucosamine 1,4'-bisphosphate <=> 3-Deoxy-D-manno-octulosonyl-lipid IV(A). 2,3,2'3'-Tetrakis(3-hydroxytetradecanoyl)-D-glucosaminyl-1,6-beta-D-glucosamine 1,4'-bisphosphate + CMP-3-deoxy-D-manno-octulosonate <=> 3-Deoxy-D-manno-octulosonyl-lipid IV(A) + CMP (R04658, EC 2.4.99.12). Catalysed by 3-deoxy-D-manno-octulosonic-acid transferase: E3U26_04590, E3U26_09505.
8. 3-Deoxy-D-manno-octulosonyl-lipid IV(A) <=> KDO2-lipid IVA. 3-Deoxy-D-manno-octulosonyl-lipid IV(A) + CMP-3-deoxy-D-manno-octulosonate <=> KDO2-lipid IVA + CMP (R05074, EC 2.4.99.13). Catalysed by 3-deoxy-D-manno-octulosonic-acid transferase: E3U26_04590, E3U26_09505.
9. KDO2-lipid IVA <=> Lauroyl-KDO2-lipid IV(A). Dodecanoyl-[acyl-carrier protein] + KDO2-lipid IVA <=> Lauroyl-KDO2-lipid IV(A) + Acyl-carrier protein (R05146, EC 2.3.1.241). Catalysed by Kdo2-lipid IVA lauroyltransferase/acyltransferase: E3U26_21340.
10. Lauroyl-KDO2-lipid IV(A) <=> KDO2-lipid A. Reaction R05075. No gene is listed for this step.

## Reaction sequence 69 (genes listed for only part of it)
1. L-Glutamate <=> L-Glutamyl-tRNA(Glu). tRNA(Glu) + L-Glutamate + ATP <=> L-Glutamyl-tRNA(Glu) + Diphosphate + AMP (R05578, EC 6.1.1.17). Catalysed by glutamyl-tRNA synthetase: E3U26_11955, E3U26_23550.
2. L-Glutamyl-tRNA(Glu) <=> (S)-4-Amino-5-oxopentanoate. Reaction R04109. No gene is listed for this step.
3. (S)-4-Amino-5-oxopentanoate <=> 5-Aminolevulinate. Reaction R02272. No gene is listed for this step.
4. 5-Aminolevulinate <=> Porphobilinogen. 2 5-Aminolevulinate <=> Porphobilinogen + 2 H2O (R00036, EC 4.2.1.24). Catalysed by porphobilinogen synthase: hemB (E3U26_00980).
5. Porphobilinogen <=> Hydroxymethylbilane. 4 Porphobilinogen + H2O <=> Hydroxymethylbilane + 4 Ammonia (R00084, EC 2.5.1.61). Catalysed by hydroxymethylbilane synthase: hemC (E3U26_04025).
6. Hydroxymethylbilane <=> Uroporphyrinogen III. Hydroxymethylbilane <=> Uroporphyrinogen III + H2O (R03165, EC 4.2.1.75). Catalysed by uroporphyrinogen-III synthase: E3U26_00870.
7. Uroporphyrinogen III <=> Coproporphyrinogen III. Uroporphyrinogen III <=> Coproporphyrinogen III + 4 CO2 (R03197, EC 4.1.1.37). Catalysed by uroporphyrinogen decarboxylase: E3U26_04030.
8. Coproporphyrinogen III <=> Protoporphyrinogen IX. Coproporphyrinogen III + Oxygen <=> Protoporphyrinogen IX + 2 CO2 + 2 H2O (R03220, EC 1.3.3.3). Catalysed by coproporphyrinogen III oxidase: hemF (E3U26_02375). Alternatively: Coproporphyrinogen III + 2 S-Adenosyl-L-methionine <=> Protoporphyrinogen IX + 2 CO2 + 2 L-Methionine + 2 5'-Deoxyadenosine (R06895, EC 1.3.98.3). Catalysed by oxygen-independent coproporphyrinogen III oxidase: hemN (E3U26_20205).
9. Protoporphyrinogen IX <=> Protoporphyrin. Protoporphyrinogen IX + 3 Acceptor <=> Protoporphyrin + 3 Reduced acceptor (R12605, EC 1.3.99.-). Catalysed by protoporphyrinogen IX oxidase: E3U26_08285.
10. Protoporphyrin <=> Heme. Protoporphyrin + Fe2+ <=> Heme + 2 H+ (R00310, EC 4.98.1.1). Catalysed by protoporphyrin/coproporphyrin ferrochelatase: E3U26_09440.

## Reaction sequence 70 (genes listed for only part of it)
1. GTP <=> 2,5-Diamino-6-(5-phospho-D-ribosylamino)pyrimidin-4(3H)-one. GTP + 4 H2O <=> Formate + 2,5-Diamino-6-(5-phospho-D-ribosylamino)pyrimidin-4(3H)-one + 2 Orthophosphate (R00425, EC 3.5.4.25). Catalysed by GTP cyclohydrolase II: ribA (E3U26_06465); 3,4-dihydroxy 2-butanone 4-phosphate synthase / GTP cyclohydrolase II: ribB (E3U26_03030).
2. 2,5-Diamino-6-(5-phospho-D-ribosylamino)pyrimidin-4(3H)-one <=> 5-Amino-6-(5'-phosphoribosylamino)uracil. 2,5-Diamino-6-(5-phospho-D-ribosylamino)pyrimidin-4(3H)-one + H2O <=> 5-Amino-6-(5'-phosphoribosylamino)uracil + Ammonia (R03459, EC 3.5.4.26). Catalysed by diaminohydroxyphosphoribosylaminopyrimidine deaminase / 5-amino-6-(5-phosphoribosylamino)uracil reductase: ribD (E3U26_03060).
3. 5-Amino-6-(5'-phosphoribosylamino)uracil <=> 5-Amino-6-(5'-phospho-D-ribitylamino)uracil. 5-Amino-6-(5'-phospho-D-ribitylamino)uracil + NADP+ <=> 5-Amino-6-(5'-phosphoribosylamino)uracil + NADPH + H+ (R03458, EC 1.1.1.193). Catalysed by diaminohydroxyphosphoribosylaminopyrimidine deaminase / 5-amino-6-(5-phosphoribosylamino)uracil reductase: ribD.
4. 5-Amino-6-(5'-phospho-D-ribitylamino)uracil <=> 5-Amino-6-(1-D-ribitylamino)uracil. Reaction R07280. No gene is listed for this step.
5. New starting compound: D-Ribulose 5-phosphate <=> L-3,4-Dihydroxybutan-2-one 4-phosphate. D-Ribulose 5-phosphate <=> L-3,4-Dihydroxybutan-2-one 4-phosphate + Formate (R07281, EC 4.1.99.12). Catalysed by 3,4-dihydroxy 2-butanone 4-phosphate synthase / GTP cyclohydrolase II: ribB.

The pathway described above: Metabolic pathways - Paracoccus ferrooxidans
KEGG pathway pfeo01100
